One subsystem of SRR9220158.asm1 (Gibbons-Lab/2021_microbiome_course_data), a genome-scale metabolic model of an organism or community that the file does not name: 7 reactions and 6 genes.
The model file names no subsystems; reactions are grouped by the subsystem or pathway that their identifiers have in BiGG, VMH, KEGG or MetaCyc, so a group may be only a fragment of its pathway.

1. Adenosylcobinamide-phosphate synthase, EC 6.3.1.10
   Adenosyl-cobyric acid + D-1-Aminopropan-2-ol O-phosphate + ATP => Adenosyl cobinamide phosphate + ADP + H+ + Phosphate  (cytosol)
   Genes: k141_157_9 or k141_208_384
   Rhea 21896, 21897; KEGG R06529; MetaNetX MNXR95439

2. Hydroxymethylpyrimidine kinase (CTP)
   4-Amino-5-hydroxymethyl-2-methylpyrimidine + CTP => 4-Amino-2-methyl-5-phosphomethylpyrimidine + CDP + H+  (cytosol)
   Genes: k141_144_150
   MetaNetX MNXR143165

3. Hydroxymethylpyrimidine kinase (UTP)
   4-Amino-5-hydroxymethyl-2-methylpyrimidine + UTP => 4-Amino-2-methyl-5-phosphomethylpyrimidine + H+ + UDP  (cytosol)
   Genes: k141_144_150
   MetaNetX MNXR143166

4. Hydroxymethylpyrimidine kinase (GTP)
   4-Amino-5-hydroxymethyl-2-methylpyrimidine + GTP => 4-Amino-2-methyl-5-phosphomethylpyrimidine + GDP + H+  (cytosol)
   Genes: k141_144_150
   MetaNetX MNXR143167

5. 5,10-methylenetetrahydrofolate reductase (FADH2), EC 1.7.99.5
   FADH2 + H+ + 5,10-Methylenetetrahydrofolate => 5-Methyltetrahydrofolate + FAD  (cytosol)
   Genes: k141_181_8
   MetaNetX MNXR101753

6. Phosphopantothenate-cysteine ligase, EC 6.3.2.5
   D-4'-Phosphopantothenate + CTP + L-Cysteine => N-((R)-4-Phosphopantothenoyl)-L-cysteine + CDP + H+ + Phosphate  (cytosol)
   Genes: k141_120_18
   MetaNetX MNXR103118

7. Protoporphyrinogen oxidase (anaerobic, menaquinone)
   3 Menaquinone 8 + Protoporphyrinogen IX => 3 Menaquinol 8 + Protoporphyrin  (cytosol)
   Genes: k141_123_1
   Rhea 30575, 30576; MetaNetX MNXR103129

Genes: k141_157_9, k141_208_384, k141_144_150, k141_181_8, k141_120_18, k141_123_1

Subsystem: Vitamins and Cofactor Biosynthesis